One subsystem of Pseudomonas_E_iridis_S35_bc30_testmultiplegenomes (TheMEMOLab/SalmonMicrobialGenomeAtlas_SMGA), a genome-scale metabolic model of an organism or community that the file does not name: 16 reactions and 13 genes.

- 2-Deoxy-5-hydroxymethylcytidine-5-diphosphate + ATP <=> 2-Deoxy-5-hydroxymethylcytidine-5-triphosphate + ADP in the cytosol. ATP:2-deoxy-5-hydroxymethylcytidine-5-diphosphate phosphotransferase, encoded by Pseudomonas_E_iridis_S35_bc30__testmultiplegenomes.RAST.CDS.893.
- cytosine + H2O + H+ => Ammonium + uracil in the cytosol. Cytosine Deaminase (EC 3.5.4.1), encoded by Pseudomonas_E_iridis_S35_bc30__testmultiplegenomes.RAST.CDS.1793.
- 5,6-dihydrouracil + H2O => N-carbamoyl-beta-alaninate + H+ in the cytosol. Dihydropyrimidinase (5, 6-Dihydrouracil) (EC 3.5.2.2), encoded by Pseudomonas_E_iridis_S35_bc30__testmultiplegenomes.RAST.CDS.3161.
- N-carbamoyl-beta-alaninate + H2O + 2 H+ => beta-alanine + CO2 + Ammonium in the cytosol. B-Ureidopropionase (EC 3.5.1.6), encoded by Pseudomonas_E_iridis_S35_bc30__testmultiplegenomes.RAST.CDS.3159.
- 5,6-dihydrothymine + H2O => 3-Ureidoisobutyrate + H+ in the cytosol. Dihydropyrimidinase (Dihydrothymine) (EC 3.5.2.2), encoded by Pseudomonas_E_iridis_S35_bc30__testmultiplegenomes.RAST.CDS.3161.
- 3-Ureidoisobutyrate + H2O + 2 H+ => D-3-Amino-isobutanoate + CO2 + Ammonium in the cytosol. Beta-Ureidopropionase (D-3-Amino-Isobutanoate Forming), encoded by Pseudomonas_E_iridis_S35_bc30__testmultiplegenomes.RAST.CDS.3159.
- dUTP + H2O => dUMP + H+ + Diphosphate in the cytosol. DUTP Diphosphatase (EC 3.6.1.-, 3.6.1.23, 3.6.1.9), encoded by Pseudomonas_E_iridis_S35_bc30__testmultiplegenomes.RAST.CDS.5732.
- dUMP + H2O => Deoxyuridine + phosphate in the cytosol. 5-Nucleotidase (dUMP) (EC 3.1.3.5, 3.1.3.89), encoded by Pseudomonas_E_iridis_S35_bc30__testmultiplegenomes.RAST.CDS.4357 or Pseudomonas_E_iridis_S35_bc30__testmultiplegenomes.RAST.CDS.4357 or Pseudomonas_E_iridis_S35_bc30__testmultiplegenomes.RAST.CDS.1534 or (Pseudomonas_E_iridis_S35_bc30__testmultiplegenomes.RAST.CDS.2217 or Pseudomonas_E_iridis_S35_bc30__testmultiplegenomes.RAST.CDS.4357 or Pseudomonas_E_iridis_S35_bc30__testmultiplegenomes.RAST.CDS.19).
- 5-Methylcytosine + H2O + H+ => Ammonium + Thymine in the cytosol. 5-Methylcytosine aminohydrolase, encoded by Pseudomonas_E_iridis_S35_bc30__testmultiplegenomes.RAST.CDS.1793.
- phosphate + Thymidine <=> 2-Deoxy-D-ribose 1-phosphate + Thymine in the cytosol. Thymidine Phosphorylase (EC 2.4.2.2, 2.4.2.4), encoded by Pseudomonas_E_iridis_S35_bc30__testmultiplegenomes.RAST.CDS.4717.
- dCMP + H2O => Deoxycytidine + phosphate in the cytosol. 5-Nucleotidase (dCMP) (EC 3.1.3.5, 3.1.3.89), encoded by Pseudomonas_E_iridis_S35_bc30__testmultiplegenomes.RAST.CDS.4357 or Pseudomonas_E_iridis_S35_bc30__testmultiplegenomes.RAST.CDS.1534 or (Pseudomonas_E_iridis_S35_bc30__testmultiplegenomes.RAST.CDS.2217 or Pseudomonas_E_iridis_S35_bc30__testmultiplegenomes.RAST.CDS.4357 or Pseudomonas_E_iridis_S35_bc30__testmultiplegenomes.RAST.CDS.19).
- CMP + H2O => Cytidine + phosphate in the cytosol. 5-Nucleotidase (CMP) (EC 3.1.3.5, 3.1.3.91), encoded by (Pseudomonas_E_iridis_S35_bc30__testmultiplegenomes.RAST.CDS.4357 or Pseudomonas_E_iridis_S35_bc30__testmultiplegenomes.RAST.CDS.19 or Pseudomonas_E_iridis_S35_bc30__testmultiplegenomes.RAST.CDS.2217) or Pseudomonas_E_iridis_S35_bc30__testmultiplegenomes.RAST.CDS.1534 or Pseudomonas_E_iridis_S35_bc30__testmultiplegenomes.RAST.CDS.4357.
- dTMP + H2O => phosphate + Thymidine in the cytosol. 5-Nucleotidase (dTMP) (EC 3.1.3.35, 3.1.3.5, 3.1.3.89), encoded by (Pseudomonas_E_iridis_S35_bc30__testmultiplegenomes.RAST.CDS.19 or Pseudomonas_E_iridis_S35_bc30__testmultiplegenomes.RAST.CDS.4357 or Pseudomonas_E_iridis_S35_bc30__testmultiplegenomes.RAST.CDS.2217) or Pseudomonas_E_iridis_S35_bc30__testmultiplegenomes.RAST.CDS.1534 or Pseudomonas_E_iridis_S35_bc30__testmultiplegenomes.RAST.CDS.4357.
- H2O + P1,P4-Bis(5-uridyl) tetraphosphate; UppppU <=> 2 H+ + UMP + UTP in the cytosol. P1,P4-Bis(5-nucleosyl)-tetraphosphate nucleotidohydrolase, encoded by Pseudomonas_E_iridis_S35_bc30__testmultiplegenomes.RAST.CDS.375.
- H2O + UMP => phosphate + Uridine in the cytosol. 5-Nucleotidase (UMP) (EC 3.1.3.5), encoded by (Pseudomonas_E_iridis_S35_bc30__testmultiplegenomes.RAST.CDS.4357 or Pseudomonas_E_iridis_S35_bc30__testmultiplegenomes.RAST.CDS.19 or Pseudomonas_E_iridis_S35_bc30__testmultiplegenomes.RAST.CDS.2217) or Pseudomonas_E_iridis_S35_bc30__testmultiplegenomes.RAST.CDS.1534 or Pseudomonas_E_iridis_S35_bc30__testmultiplegenomes.RAST.CDS.4357.
- 5,6-dihydrouracil + NAD+ => H+ + NADH + uracil in the cytosol. 5, 6-Dihydrouracil:NAD+ Oxidoreductase, encoded by Pseudomonas_E_iridis_S35_bc30__testmultiplegenomes.RAST.CDS.3163 or Pseudomonas_E_iridis_S35_bc30__testmultiplegenomes.RAST.CDS.3162.

Genes: Pseudomonas_E_iridis_S35_bc30__testmultiplegenomes.RAST.CDS.893, Pseudomonas_E_iridis_S35_bc30__testmultiplegenomes.RAST.CDS.3159, Pseudomonas_E_iridis_S35_bc30__testmultiplegenomes.RAST.CDS.1793, Pseudomonas_E_iridis_S35_bc30__testmultiplegenomes.RAST.CDS.3161, Pseudomonas_E_iridis_S35_bc30__testmultiplegenomes.RAST.CDS.5732, Pseudomonas_E_iridis_S35_bc30__testmultiplegenomes.RAST.CDS.4357, Pseudomonas_E_iridis_S35_bc30__testmultiplegenomes.RAST.CDS.1534, Pseudomonas_E_iridis_S35_bc30__testmultiplegenomes.RAST.CDS.2217, Pseudomonas_E_iridis_S35_bc30__testmultiplegenomes.RAST.CDS.19, Pseudomonas_E_iridis_S35_bc30__testmultiplegenomes.RAST.CDS.4717, Pseudomonas_E_iridis_S35_bc30__testmultiplegenomes.RAST.CDS.375, Pseudomonas_E_iridis_S35_bc30__testmultiplegenomes.RAST.CDS.3163, Pseudomonas_E_iridis_S35_bc30__testmultiplegenomes.RAST.CDS.3162

Subsystem: Pyrimidine catabolism